AGORA2 Salmonella enterica subsp enterica serovar Newport str CVM 19536: Unassigned
Organism: Salmonella enterica subsp enterica serovar Newport str CVM 19536
6 reactions and 16 genes.

- proton + Oxaloacetate => Carbon dioxide + Pyruvate in the cytosol. Oxaloacetate Decarboxylase (EC 1.1.1.38, 1.1.1.40, 4.1.1.-, 4.1.1.3), encoded by (SEEN536_RS24430 or SEEN536_RS23790 or SEEN536_RS40115) or (SEEN536_RS24340 or SEEN536_RS23785). KEGG R00219; MetaNetX MNXR102097.
- ATP + proton + Propionate => Propinol adenylate + Diphosphate in the cytosol. Propanoate:CoA ligase (AMP-forming) irreversible, encoded by WP_000083877.1 or SEEN536_RS39480.
- Propinol adenylate + Coenzyme A <=> AMP + proton + Propanoyl-CoA in the cytosol. Propinol Adenylate:Coa Ligase (AMP-Forming) Ec:6.2.1.17 Ec:6.2.1.1, encoded by WP_000083877.1 or SEEN536_RS39480. MetaNetX MNXR5630.
- ATP + D-glycerate => 3-Phospho-D-glycerate + ADP + proton in the cytosol. ATP:(R)-Glycerate 3-Phosphotransferase Ec:2.7.1.31, encoded by (WP_000706477.1 or SEEN536_RS25550 or WP_000706367.1 or WP_000706331.1 or SEEN536_RS40315 or SEEN536_RS29440) or (SEEN536_RS31965 or SEEN536_RS25280). MetaNetX MNXR2756.
- Isocitrate + Nicotinamide adenine dinucleotide phosphate <=> oxalatosuccinate(3-) + proton + Nicotinamide adenine dinucleotide phosphate - reduced in the cytosol. Isocitrate:NADP+ Oxidoreductase (Decarboxylating) Ec:1.1.1.42, encoded by SEEN536_RS36390. KEGG R01899; MetaNetX MNXR105340.
- oxalatosuccinate(3-) + proton => 2-Oxoglutarate + Carbon dioxide in the cytosol. Oxalosuccinate:NADP+ Oxidoreductase (Decarboxylating) Ec:1.1.1.42, encoded by SEEN536_RS36390. KEGG R00268; MetaNetX MNXR105305.